Organism: Homo sapiens

Associated metabolites
PA(20:4(5Z,8Z,11Z,14Z)/20:4(8Z,11Z,14Z,17Z)-2OH(5S,6R)); PA(20:4(5Z,8Z,11Z,14Z)/20:5(5Z,8Z,10E,14Z,17Z)-OH(12)); PA(20:4(5Z,8Z,11Z,14Z)/20:5(5Z,8Z,11Z,14Z,16E)-OH(18)); PA(20:4(5Z,8Z,11Z,14Z)/20:5(5Z,8Z,11Z,14Z,16E)-OH(18R)); PA(20:4(5Z,8Z,11Z,14Z)/20:5(5Z,8Z,11Z,14Z,17Z)); PA(20:4(5Z,8Z,11Z,14Z)/20:5(6E,8Z,11Z,14Z,17Z)-OH(5)); PA(20:4(5Z,8Z,11Z,14Z)/20:5(7Z,9Z,11E,13E,17Z)-3OH(5,6,15)); PA(20:4(5Z,8Z,11Z,14Z)/22:0); PA(20:4(5Z,8Z,11Z,14Z)/22:1(13Z)); PA(20:4(5Z,8Z,11Z,14Z)/22:2(13Z,16Z)); PA(20:4(5Z,8Z,11Z,14Z)/22:4(7Z,10Z,13Z,16Z)); PA(20:4(5Z,8Z,11Z,14Z)/22:5(4Z,7Z,10Z,13Z,16Z)); PA(20:4(5Z,8Z,11Z,14Z)/22:5(4Z,7Z,10Z,13Z,19Z)-O(16,17)); PA(20:4(5Z,8Z,11Z,14Z)/22:5(7Z,10Z,13Z,16Z,19Z)); PA(20:4(5Z,8Z,11Z,14Z)/22:6(4Z,7Z,10Z,12E,16Z,19Z)-OH(14)); PA(20:4(5Z,8Z,11Z,14Z)/22:6(4Z,7Z,10Z,13E,15E,19Z)-OH(17)); PA(20:4(5Z,8Z,11Z,14Z)/22:6(4Z,7Z,10Z,13Z,16Z,19Z)); PA(20:4(5Z,8Z,11Z,14Z)/22:6(4Z,7Z,11E,13Z,15E,19Z)-2OH(10S,17)); PA(20:4(5Z,8Z,11Z,14Z)/22:6(4Z,8Z,10Z,13Z,16Z,19Z)-OH(7)); PA(20:4(5Z,8Z,11Z,14Z)/22:6(5Z,7Z,10Z,13Z,16Z,19Z)-OH(4)); PA(20:4(5Z,8Z,11Z,14Z)/22:6(5Z,8E,10Z,13Z,15E,19Z)-2OH(7S, 17S)); PA(20:4(5Z,8Z,11Z,14Z)/24:0); PA(20:4(5Z,8Z,11Z,14Z)/24:1(15Z)); PA(20:4(5Z,8Z,11Z,14Z)/5-iso PGF2VI); PA(20:4(5Z,8Z,11Z,14Z)/6 keto-PGF1alpha); PA(20:4(5Z,8Z,11Z,14Z)/LTE4); PA(20:4(5Z,8Z,11Z,14Z)/PGD1); PA(20:4(5Z,8Z,11Z,14Z)/PGD2); PA(20:4(5Z,8Z,11Z,14Z)/PGE1); PA(20:4(5Z,8Z,11Z,14Z)/PGE2); PA(20:4(5Z,8Z,11Z,14Z)/PGF1alpha); PA(20:4(5Z,8Z,11Z,14Z)/PGF2alpha); PA(20:4(5Z,8Z,11Z,14Z)/PGJ2); PA(20:4(5Z,8Z,11Z,14Z)/TXB2); PA(20:4(6E,8Z,11Z,13E)-2OH(5S,15S)/10:0); PA(20:4(6E,8Z,11Z,13E)-2OH(5S,15S)/12:0); PA(20:4(6E,8Z,11Z,13E)-2OH(5S,15S)/13:0); PA(20:4(6E,8Z,11Z,13E)-2OH(5S,15S)/14:0); PA(20:4(6E,8Z,11Z,13E)-2OH(5S,15S)/14:1(9Z)); PA(20:4(6E,8Z,11Z,13E)-2OH(5S,15S)/15:0); PA(20:4(6E,8Z,11Z,13E)-2OH(5S,15S)/16:0); PA(20:4(6E,8Z,11Z,13E)-2OH(5S,15S)/16:1(9Z)); PA(20:4(6E,8Z,11Z,13E)-2OH(5S,15S)/17:0); PA(20:4(6E,8Z,11Z,13E)-2OH(5S,15S)/18:0); PA(20:4(6E,8Z,11Z,13E)-2OH(5S,15S)/18:1(11Z)); PA(20:4(6E,8Z,11Z,13E)-2OH(5S,15S)/18:1(9Z)); PA(20:4(6E,8Z,11Z,13E)-2OH(5S,15S)/18:2(9Z,11Z)); PA(20:4(6E,8Z,11Z,13E)-2OH(5S,15S)/18:2(9Z,12Z)); PA(20:4(6E,8Z,11Z,13E)-2OH(5S,15S)/18:3(6Z,9Z,12Z)); PA(20:4(6E,8Z,11Z,13E)-2OH(5S,15S)/18:3(9Z,12Z,15Z)); PA(20:4(6E,8Z,11Z,13E)-2OH(5S,15S)/18:4(6Z,9Z,12Z,15Z)); PA(20:4(6E,8Z,11Z,13E)-2OH(5S,15S)/19:0); PA(20:4(6E,8Z,11Z,13E)-2OH(5S,15S)/19:2(10Z,13Z)); PA(20:4(6E,8Z,11Z,13E)-2OH(5S,15S)/20:0); PA(20:4(6E,8Z,11Z,13E)-2OH(5S,15S)/20:1(11Z)); PA(20:4(6E,8Z,11Z,13E)-2OH(5S,15S)/20:2(11Z,14Z)); PA(20:4(6E,8Z,11Z,13E)-2OH(5S,15S)/20:3(5Z,8Z,11Z)); PA(20:4(6E,8Z,11Z,13E)-2OH(5S,15S)/20:3(8Z,11Z,14Z)); PA(20:4(6E,8Z,11Z,13E)-2OH(5S,15S)/20:4(5Z,8Z,11Z,14Z)); PA(20:4(6E,8Z,11Z,13E)-2OH(5S,15S)/20:4(8Z,11Z,14Z,17Z)); PA(20:4(6E,8Z,11Z,13E)-2OH(5S,15S)/20:5(5Z,8Z,11Z,14Z,17Z)); PA(20:4(6E,8Z,11Z,13E)-2OH(5S,15S)/21:0); PA(20:4(6E,8Z,11Z,13E)-2OH(5S,15S)/22:0); PA(20:4(6E,8Z,11Z,13E)-2OH(5S,15S)/22:1(13Z)); PA(20:4(6E,8Z,11Z,13E)-2OH(5S,15S)/22:2(13Z,16Z)); PA(20:4(6E,8Z,11Z,13E)-2OH(5S,15S)/22:4(7Z,10Z,13Z,16Z)); PA(20:4(6E,8Z,11Z,13E)-2OH(5S,15S)/22:5(4Z,7Z,10Z,13Z,16Z)); PA(20:4(6E,8Z,11Z,13E)-2OH(5S,15S)/22:5(7Z,10Z,13Z,16Z,19Z)); PA(20:4(6E,8Z,11Z,13E)-2OH(5S,15S)/22:6(4Z,7Z,10Z,13Z,16Z,19Z)); PA(20:4(6E,8Z,11Z,13E)-2OH(5S,15S)/24:0); PA(20:4(6E,8Z,11Z,13E)-2OH(5S,15S)/24:1(15Z)); PA(20:4(6E,8Z,11Z,13E)-2OH(5S,15S)/2:0); PA(20:4(6E,8Z,11Z,13E)-2OH(5S,15S)/8:0); PA(20:4(6E,8Z,11Z,13E)-2OH(5S,15S)/a-13:0); PA(20:4(6E,8Z,11Z,13E)-2OH(5S,15S)/a-15:0); PA(20:4(6E,8Z,11Z,13E)-2OH(5S,15S)/a-17:0); PA(20:4(6E,8Z,11Z,13E)-2OH(5S,15S)/a-21:0); PA(20:4(6E,8Z,11Z,13E)-2OH(5S,15S)/a-25:0); PA(20:4(6E,8Z,11Z,13E)-2OH(5S,15S)/i-12:0); PA(20:4(6E,8Z,11Z,13E)-2OH(5S,15S)/i-13:0); PA(20:4(6E,8Z,11Z,13E)-2OH(5S,15S)/i-14:0); PA(20:4(6E,8Z,11Z,13E)-2OH(5S,15S)/i-15:0); PA(20:4(6E,8Z,11Z,13E)-2OH(5S,15S)/i-16:0); PA(20:4(6E,8Z,11Z,13E)-2OH(5S,15S)/i-17:0); PA(20:4(6E,8Z,11Z,13E)-2OH(5S,15S)/i-18:0); PA(20:4(6E,8Z,11Z,13E)-2OH(5S,15S)/i-19:0); PA(20:4(6E,8Z,11Z,13E)-2OH(5S,15S)/i-20:0); PA(20:4(6E,8Z,11Z,13E)-2OH(5S,15S)/i-21:0); PA(20:4(6E,8Z,11Z,13E)-2OH(5S,15S)/i-22:0); PA(20:4(6E,8Z,11Z,13E)-2OH(5S,15S)/i-24:0); PA(20:4(6E,8Z,11Z,13E)-2OH(5S,15S)/P-16:0); PA(20:4(6E,8Z,11Z,14Z)+=O(5)/10:0); PA(20:4(6E,8Z,11Z,14Z)+=O(5)/12:0); PA(20:4(6E,8Z,11Z,14Z)+=O(5)/13:0); PA(20:4(6E,8Z,11Z,14Z)+=O(5)/14:0); PA(20:4(6E,8Z,11Z,14Z)+=O(5)/14:1(9Z)); PA(20:4(6E,8Z,11Z,14Z)+=O(5)/15:0); PA(20:4(6E,8Z,11Z,14Z)+=O(5)/16:0); PA(20:4(6E,8Z,11Z,14Z)+=O(5)/16:1(9Z)); PA(20:4(6E,8Z,11Z,14Z)+=O(5)/17:0); PA(20:4(6E,8Z,11Z,14Z)+=O(5)/18:0); PA(20:4(6E,8Z,11Z,14Z)+=O(5)/18:1(11Z)); PA(20:4(6E,8Z,11Z,14Z)+=O(5)/18:1(9Z)); PA(20:4(6E,8Z,11Z,14Z)+=O(5)/18:2(9Z,11Z)); PA(20:4(6E,8Z,11Z,14Z)+=O(5)/18:2(9Z,12Z)); PA(20:4(6E,8Z,11Z,14Z)+=O(5)/18:3(6Z,9Z,12Z)); PA(20:4(6E,8Z,11Z,14Z)+=O(5)/18:3(9Z,12Z,15Z)); PA(20:4(6E,8Z,11Z,14Z)+=O(5)/18:4(6Z,9Z,12Z,15Z)); PA(20:4(6E,8Z,11Z,14Z)+=O(5)/19:0); PA(20:4(6E,8Z,11Z,14Z)+=O(5)/19:2(10Z,13Z)); PA(20:4(6E,8Z,11Z,14Z)+=O(5)/20:0); PA(20:4(6E,8Z,11Z,14Z)+=O(5)/20:1(11Z)); PA(20:4(6E,8Z,11Z,14Z)+=O(5)/20:2(11Z,14Z)); PA(20:4(6E,8Z,11Z,14Z)+=O(5)/20:3(5Z,8Z,11Z)); PA(20:4(6E,8Z,11Z,14Z)+=O(5)/20:3(8Z,11Z,14Z)); PA(20:4(6E,8Z,11Z,14Z)+=O(5)/20:4(5Z,8Z,11Z,14Z)); PA(20:4(6E,8Z,11Z,14Z)+=O(5)/20:4(8Z,11Z,14Z,17Z)); PA(20:4(6E,8Z,11Z,14Z)+=O(5)/20:5(5Z,8Z,11Z,14Z,17Z)); PA(20:4(6E,8Z,11Z,14Z)+=O(5)/21:0); PA(20:4(6E,8Z,11Z,14Z)+=O(5)/22:0); PA(20:4(6E,8Z,11Z,14Z)+=O(5)/22:1(13Z)); PA(20:4(6E,8Z,11Z,14Z)+=O(5)/22:2(13Z,16Z)); PA(20:4(6E,8Z,11Z,14Z)+=O(5)/22:4(7Z,10Z,13Z,16Z)); PA(20:4(6E,8Z,11Z,14Z)+=O(5)/22:5(4Z,7Z,10Z,13Z,16Z)); PA(20:4(6E,8Z,11Z,14Z)+=O(5)/22:5(7Z,10Z,13Z,16Z,19Z)); PA(20:4(6E,8Z,11Z,14Z)+=O(5)/22:6(4Z,7Z,10Z,13Z,16Z,19Z)); PA(20:4(6E,8Z,11Z,14Z)+=O(5)/24:0); PA(20:4(6E,8Z,11Z,14Z)+=O(5)/24:1(15Z)); PA(20:4(6E,8Z,11Z,14Z)+=O(5)/2:0); PA(20:4(6E,8Z,11Z,14Z)+=O(5)/8:0); PA(20:4(6E,8Z,11Z,14Z)+=O(5)/a-13:0); PA(20:4(6E,8Z,11Z,14Z)+=O(5)/a-15:0); PA(20:4(6E,8Z,11Z,14Z)+=O(5)/a-17:0); PA(20:4(6E,8Z,11Z,14Z)+=O(5)/a-21:0); PA(20:4(6E,8Z,11Z,14Z)+=O(5)/a-25:0); PA(20:4(6E,8Z,11Z,14Z)+=O(5)/i-12:0); PA(20:4(6E,8Z,11Z,14Z)+=O(5)/i-13:0); PA(20:4(6E,8Z,11Z,14Z)+=O(5)/i-14:0); PA(20:4(6E,8Z,11Z,14Z)+=O(5)/i-15:0); PA(20:4(6E,8Z,11Z,14Z)+=O(5)/i-16:0); PA(20:4(6E,8Z,11Z,14Z)+=O(5)/i-17:0); PA(20:4(6E,8Z,11Z,14Z)+=O(5)/i-18:0); PA(20:4(6E,8Z,11Z,14Z)+=O(5)/i-19:0); PA(20:4(6E,8Z,11Z,14Z)+=O(5)/i-20:0); PA(20:4(6E,8Z,11Z,14Z)+=O(5)/i-21:0); PA(20:4(6E,8Z,11Z,14Z)+=O(5)/i-22:0); PA(20:4(6E,8Z,11Z,14Z)+=O(5)/i-24:0); PA(20:4(6E,8Z,11Z,14Z)+=O(5)/P-16:0); PA(20:4(6E,8Z,11Z,14Z)-OH(5S)/10:0); PA(20:4(6E,8Z,11Z,14Z)-OH(5S)/12:0); PA(20:4(6E,8Z,11Z,14Z)-OH(5S)/13:0); PA(20:4(6E,8Z,11Z,14Z)-OH(5S)/14:0); PA(20:4(6E,8Z,11Z,14Z)-OH(5S)/14:1(9Z)); PA(20:4(6E,8Z,11Z,14Z)-OH(5S)/15:0); PA(20:4(6E,8Z,11Z,14Z)-OH(5S)/16:0); PA(20:4(6E,8Z,11Z,14Z)-OH(5S)/16:1(9Z)); PA(20:4(6E,8Z,11Z,14Z)-OH(5S)/17:0); PA(20:4(6E,8Z,11Z,14Z)-OH(5S)/18:0); PA(20:4(6E,8Z,11Z,14Z)-OH(5S)/18:1(11Z)); PA(20:4(6E,8Z,11Z,14Z)-OH(5S)/18:1(9Z)); PA(20:4(6E,8Z,11Z,14Z)-OH(5S)/18:2(9Z,11Z)); PA(20:4(6E,8Z,11Z,14Z)-OH(5S)/18:2(9Z,12Z)); PA(20:4(6E,8Z,11Z,14Z)-OH(5S)/18:3(6Z,9Z,12Z)); PA(20:4(6E,8Z,11Z,14Z)-OH(5S)/18:3(9Z,12Z,15Z)); PA(20:4(6E,8Z,11Z,14Z)-OH(5S)/18:4(6Z,9Z,12Z,15Z)); PA(20:4(6E,8Z,11Z,14Z)-OH(5S)/19:0); PA(20:4(6E,8Z,11Z,14Z)-OH(5S)/19:2(10Z,13Z)); PA(20:4(6E,8Z,11Z,14Z)-OH(5S)/20:0); PA(20:4(6E,8Z,11Z,14Z)-OH(5S)/20:1(11Z)); PA(20:4(6E,8Z,11Z,14Z)-OH(5S)/20:2(11Z,14Z)); PA(20:4(6E,8Z,11Z,14Z)-OH(5S)/20:3(5Z,8Z,11Z)); PA(20:4(6E,8Z,11Z,14Z)-OH(5S)/20:3(8Z,11Z,14Z)); PA(20:4(6E,8Z,11Z,14Z)-OH(5S)/20:4(5Z,8Z,11Z,14Z)); PA(20:4(6E,8Z,11Z,14Z)-OH(5S)/20:4(8Z,11Z,14Z,17Z)); PA(20:4(6E,8Z,11Z,14Z)-OH(5S)/20:5(5Z,8Z,11Z,14Z,17Z)); PA(20:4(6E,8Z,11Z,14Z)-OH(5S)/21:0); PA(20:4(6E,8Z,11Z,14Z)-OH(5S)/22:0); PA(20:4(6E,8Z,11Z,14Z)-OH(5S)/22:1(13Z)); PA(20:4(6E,8Z,11Z,14Z)-OH(5S)/22:2(13Z,16Z)); PA(20:4(6E,8Z,11Z,14Z)-OH(5S)/22:4(7Z,10Z,13Z,16Z)); PA(20:4(6E,8Z,11Z,14Z)-OH(5S)/22:5(4Z,7Z,10Z,13Z,16Z)); PA(20:4(6E,8Z,11Z,14Z)-OH(5S)/22:5(7Z,10Z,13Z,16Z,19Z)); PA(20:4(6E,8Z,11Z,14Z)-OH(5S)/22:6(4Z,7Z,10Z,13Z,16Z,19Z)); PA(20:4(6E,8Z,11Z,14Z)-OH(5S)/24:0); PA(20:4(6E,8Z,11Z,14Z)-OH(5S)/24:1(15Z)); PA(20:4(6E,8Z,11Z,14Z)-OH(5S)/2:0); PA(20:4(6E,8Z,11Z,14Z)-OH(5S)/8:0); PA(20:4(6E,8Z,11Z,14Z)-OH(5S)/a-13:0); PA(20:4(6E,8Z,11Z,14Z)-OH(5S)/a-15:0); PA(20:4(6E,8Z,11Z,14Z)-OH(5S)/a-17:0); PA(20:4(6E,8Z,11Z,14Z)-OH(5S)/a-21:0); PA(20:4(6E,8Z,11Z,14Z)-OH(5S)/a-25:0); PA(20:4(6E,8Z,11Z,14Z)-OH(5S)/i-12:0); PA(20:4(6E,8Z,11Z,14Z)-OH(5S)/i-13:0); PA(20:4(6E,8Z,11Z,14Z)-OH(5S)/i-14:0); PA(20:4(6E,8Z,11Z,14Z)-OH(5S)/i-15:0); PA(20:4(6E,8Z,11Z,14Z)-OH(5S)/i-16:0); PA(20:4(6E,8Z,11Z,14Z)-OH(5S)/i-17:0); PA(20:4(6E,8Z,11Z,14Z)-OH(5S)/i-18:0); PA(20:4(6E,8Z,11Z,14Z)-OH(5S)/i-19:0); PA(20:4(6E,8Z,11Z,14Z)-OH(5S)/i-20:0); PA(20:4(6E,8Z,11Z,14Z)-OH(5S)/i-21:0); PA(20:4(6E,8Z,11Z,14Z)-OH(5S)/i-22:0); PA(20:4(6E,8Z,11Z,14Z)-OH(5S)/i-24:0); PA(20:4(6E,8Z,11Z,14Z)-OH(5S)/P-16:0); PA(20:4(6Z,8E,10E,14Z)-2OH(5S,12R)/10:0); PA(20:4(6Z,8E,10E,14Z)-2OH(5S,12R)/12:0); PA(20:4(6Z,8E,10E,14Z)-2OH(5S,12R)/13:0); PA(20:4(6Z,8E,10E,14Z)-2OH(5S,12R)/14:0); PA(20:4(6Z,8E,10E,14Z)-2OH(5S,12R)/14:1(9Z)); PA(20:4(6Z,8E,10E,14Z)-2OH(5S,12R)/15:0); PA(20:4(6Z,8E,10E,14Z)-2OH(5S,12R)/16:0); PA(20:4(6Z,8E,10E,14Z)-2OH(5S,12R)/16:1(9Z)); PA(20:4(6Z,8E,10E,14Z)-2OH(5S,12R)/17:0); PA(20:4(6Z,8E,10E,14Z)-2OH(5S,12R)/18:0); PA(20:4(6Z,8E,10E,14Z)-2OH(5S,12R)/18:1(11Z)); PA(20:4(6Z,8E,10E,14Z)-2OH(5S,12R)/18:1(9Z)); PA(20:4(6Z,8E,10E,14Z)-2OH(5S,12R)/18:2(9Z,11Z)); PA(20:4(6Z,8E,10E,14Z)-2OH(5S,12R)/18:2(9Z,12Z)); PA(20:4(6Z,8E,10E,14Z)-2OH(5S,12R)/18:3(6Z,9Z,12Z)); PA(20:4(6Z,8E,10E,14Z)-2OH(5S,12R)/18:3(9Z,12Z,15Z)); PA(20:4(6Z,8E,10E,14Z)-2OH(5S,12R)/18:4(6Z,9Z,12Z,15Z)); PA(20:4(6Z,8E,10E,14Z)-2OH(5S,12R)/19:0); PA(20:4(6Z,8E,10E,14Z)-2OH(5S,12R)/19:2(10Z,13Z)); PA(20:4(6Z,8E,10E,14Z)-2OH(5S,12R)/20:0); PA(20:4(6Z,8E,10E,14Z)-2OH(5S,12R)/20:1(11Z)); PA(20:4(6Z,8E,10E,14Z)-2OH(5S,12R)/20:2(11Z,14Z)); PA(20:4(6Z,8E,10E,14Z)-2OH(5S,12R)/20:3(5Z,8Z,11Z)); PA(20:4(6Z,8E,10E,14Z)-2OH(5S,12R)/20:3(8Z,11Z,14Z)); PA(20:4(6Z,8E,10E,14Z)-2OH(5S,12R)/20:4(5Z,8Z,11Z,14Z)); PA(20:4(6Z,8E,10E,14Z)-2OH(5S,12R)/20:4(8Z,11Z,14Z,17Z)); PA(20:4(6Z,8E,10E,14Z)-2OH(5S,12R)/20:5(5Z,8Z,11Z,14Z,17Z)); PA(20:4(6Z,8E,10E,14Z)-2OH(5S,12R)/21:0); PA(20:4(6Z,8E,10E,14Z)-2OH(5S,12R)/22:0); PA(20:4(6Z,8E,10E,14Z)-2OH(5S,12R)/22:1(13Z)); PA(20:4(6Z,8E,10E,14Z)-2OH(5S,12R)/22:2(13Z,16Z)); PA(20:4(6Z,8E,10E,14Z)-2OH(5S,12R)/22:4(7Z,10Z,13Z,16Z)); PA(20:4(6Z,8E,10E,14Z)-2OH(5S,12R)/22:5(4Z,7Z,10Z,13Z,16Z)); PA(20:4(6Z,8E,10E,14Z)-2OH(5S,12R)/22:5(7Z,10Z,13Z,16Z,19Z)); PA(20:4(6Z,8E,10E,14Z)-2OH(5S,12R)/22:6(4Z,7Z,10Z,13Z,16Z,19Z)); PA(20:4(6Z,8E,10E,14Z)-2OH(5S,12R)/24:0); PA(20:4(6Z,8E,10E,14Z)-2OH(5S,12R)/24:1(15Z)); PA(20:4(6Z,8E,10E,14Z)-2OH(5S,12R)/2:0); PA(20:4(6Z,8E,10E,14Z)-2OH(5S,12R)/8:0); PA(20:4(6Z,8E,10E,14Z)-2OH(5S,12R)/a-13:0); PA(20:4(6Z,8E,10E,14Z)-2OH(5S,12R)/a-15:0); PA(20:4(6Z,8E,10E,14Z)-2OH(5S,12R)/a-17:0); PA(20:4(6Z,8E,10E,14Z)-2OH(5S,12R)/a-21:0); PA(20:4(6Z,8E,10E,14Z)-2OH(5S,12R)/a-25:0); PA(20:4(6Z,8E,10E,14Z)-2OH(5S,12R)/i-12:0); PA(20:4(6Z,8E,10E,14Z)-2OH(5S,12R)/i-13:0); PA(20:4(6Z,8E,10E,14Z)-2OH(5S,12R)/i-14:0); PA(20:4(6Z,8E,10E,14Z)-2OH(5S,12R)/i-15:0); PA(20:4(6Z,8E,10E,14Z)-2OH(5S,12R)/i-16:0); PA(20:4(6Z,8E,10E,14Z)-2OH(5S,12R)/i-17:0); PA(20:4(6Z,8E,10E,14Z)-2OH(5S,12R)/i-18:0); PA(20:4(6Z,8E,10E,14Z)-2OH(5S,12R)/i-19:0); PA(20:4(6Z,8E,10E,14Z)-2OH(5S,12R)/i-20:0); PA(20:4(6Z,8E,10E,14Z)-2OH(5S,12R)/i-21:0); PA(20:4(6Z,8E,10E,14Z)-2OH(5S,12R)/i-22:0); PA(20:4(6Z,8E,10E,14Z)-2OH(5S,12R)/i-24:0); PA(20:4(6Z,8E,10E,14Z)-2OH(5S,12R)/P-16:0); PA(20:4(7E,9E,11Z,13E)-3OH(5S,6R,15S)/10:0); PA(20:4(7E,9E,11Z,13E)-3OH(5S,6R,15S)/12:0); PA(20:4(7E,9E,11Z,13E)-3OH(5S,6R,15S)/13:0); PA(20:4(7E,9E,11Z,13E)-3OH(5S,6R,15S)/14:0); PA(20:4(7E,9E,11Z,13E)-3OH(5S,6R,15S)/14:1(9Z)); PA(20:4(7E,9E,11Z,13E)-3OH(5S,6R,15S)/15:0); PA(20:4(7E,9E,11Z,13E)-3OH(5S,6R,15S)/16:0); PA(20:4(7E,9E,11Z,13E)-3OH(5S,6R,15S)/16:1(9Z)); PA(20:4(7E,9E,11Z,13E)-3OH(5S,6R,15S)/17:0); PA(20:4(7E,9E,11Z,13E)-3OH(5S,6R,15S)/18:0); PA(20:4(7E,9E,11Z,13E)-3OH(5S,6R,15S)/18:1(11Z)); PA(20:4(7E,9E,11Z,13E)-3OH(5S,6R,15S)/18:1(9Z)); PA(20:4(7E,9E,11Z,13E)-3OH(5S,6R,15S)/18:2(9Z,11Z)); PA(20:4(7E,9E,11Z,13E)-3OH(5S,6R,15S)/18:2(9Z,12Z)); PA(20:4(7E,9E,11Z,13E)-3OH(5S,6R,15S)/18:3(6Z,9Z,12Z)); PA(20:4(7E,9E,11Z,13E)-3OH(5S,6R,15S)/18:3(9Z,12Z,15Z)); PA(20:4(7E,9E,11Z,13E)-3OH(5S,6R,15S)/18:4(6Z,9Z,12Z,15Z)); PA(20:4(7E,9E,11Z,13E)-3OH(5S,6R,15S)/19:0); PA(20:4(7E,9E,11Z,13E)-3OH(5S,6R,15S)/19:2(10Z,13Z)); PA(20:4(7E,9E,11Z,13E)-3OH(5S,6R,15S)/20:0); PA(20:4(7E,9E,11Z,13E)-3OH(5S,6R,15S)/20:1(11Z)); PA(20:4(7E,9E,11Z,13E)-3OH(5S,6R,15S)/20:2(11Z,14Z)); PA(20:4(7E,9E,11Z,13E)-3OH(5S,6R,15S)/20:3(5Z,8Z,11Z)); PA(20:4(7E,9E,11Z,13E)-3OH(5S,6R,15S)/20:3(8Z,11Z,14Z)); PA(20:4(7E,9E,11Z,13E)-3OH(5S,6R,15S)/20:4(5Z,8Z,11Z,14Z)); PA(20:4(7E,9E,11Z,13E)-3OH(5S,6R,15S)/20:4(8Z,11Z,14Z,17Z)); PA(20:4(7E,9E,11Z,13E)-3OH(5S,6R,15S)/20:5(5Z,8Z,11Z,14Z,17Z)); PA(20:4(7E,9E,11Z,13E)-3OH(5S,6R,15S)/21:0); PA(20:4(7E,9E,11Z,13E)-3OH(5S,6R,15S)/22:0); PA(20:4(7E,9E,11Z,13E)-3OH(5S,6R,15S)/22:1(13Z)); PA(20:4(7E,9E,11Z,13E)-3OH(5S,6R,15S)/22:2(13Z,16Z)); PA(20:4(7E,9E,11Z,13E)-3OH(5S,6R,15S)/22:4(7Z,10Z,13Z,16Z)); PA(20:4(7E,9E,11Z,13E)-3OH(5S,6R,15S)/22:5(4Z,7Z,10Z,13Z,16Z)); PA(20:4(7E,9E,11Z,13E)-3OH(5S,6R,15S)/22:5(7Z,10Z,13Z,16Z,19Z)); PA(20:4(7E,9E,11Z,13E)-3OH(5S,6R,15S)/22:6(4Z,7Z,10Z,13Z,16Z,19Z)); PA(20:4(7E,9E,11Z,13E)-3OH(5S,6R,15S)/24:0); PA(20:4(7E,9E,11Z,13E)-3OH(5S,6R,15S)/24:1(15Z)); PA(20:4(7E,9E,11Z,13E)-3OH(5S,6R,15S)/2:0); PA(20:4(7E,9E,11Z,13E)-3OH(5S,6R,15S)/8:0); PA(20:4(7E,9E,11Z,13E)-3OH(5S,6R,15S)/a-13:0); PA(20:4(7E,9E,11Z,13E)-3OH(5S,6R,15S)/a-15:0); PA(20:4(7E,9E,11Z,13E)-3OH(5S,6R,15S)/a-17:0); PA(20:4(7E,9E,11Z,13E)-3OH(5S,6R,15S)/a-21:0); PA(20:4(7E,9E,11Z,13E)-3OH(5S,6R,15S)/a-25:0); PA(20:4(7E,9E,11Z,13E)-3OH(5S,6R,15S)/i-12:0); PA(20:4(7E,9E,11Z,13E)-3OH(5S,6R,15S)/i-13:0); PA(20:4(7E,9E,11Z,13E)-3OH(5S,6R,15S)/i-14:0); PA(20:4(7E,9E,11Z,13E)-3OH(5S,6R,15S)/i-15:0); PA(20:4(7E,9E,11Z,13E)-3OH(5S,6R,15S)/i-16:0); PA(20:4(7E,9E,11Z,13E)-3OH(5S,6R,15S)/i-17:0); PA(20:4(7E,9E,11Z,13E)-3OH(5S,6R,15S)/i-18:0); PA(20:4(7E,9E,11Z,13E)-3OH(5S,6R,15S)/i-19:0); PA(20:4(7E,9E,11Z,13E)-3OH(5S,6R,15S)/i-20:0); PA(20:4(7E,9E,11Z,13E)-3OH(5S,6R,15S)/i-21:0); PA(20:4(7E,9E,11Z,13E)-3OH(5S,6R,15S)/i-22:0); PA(20:4(7E,9E,11Z,13E)-3OH(5S,6R,15S)/i-24:0); PA(20:4(7E,9E,11Z,13E)-3OH(5S,6R,15S)/P-16:0); PA(20:4(8Z,11Z,14Z,17Z)-2OH(5S,6R)/10:0); PA(20:4(8Z,11Z,14Z,17Z)-2OH(5S,6R)/12:0); PA(20:4(8Z,11Z,14Z,17Z)-2OH(5S,6R)/13:0); PA(20:4(8Z,11Z,14Z,17Z)-2OH(5S,6R)/14:0); PA(20:4(8Z,11Z,14Z,17Z)-2OH(5S,6R)/14:1(9Z)); PA(20:4(8Z,11Z,14Z,17Z)-2OH(5S,6R)/15:0); PA(20:4(8Z,11Z,14Z,17Z)-2OH(5S,6R)/16:0); PA(20:4(8Z,11Z,14Z,17Z)-2OH(5S,6R)/16:1(9Z)); PA(20:4(8Z,11Z,14Z,17Z)-2OH(5S,6R)/17:0); PA(20:4(8Z,11Z,14Z,17Z)-2OH(5S,6R)/18:0); PA(20:4(8Z,11Z,14Z,17Z)-2OH(5S,6R)/18:1(11Z)); PA(20:4(8Z,11Z,14Z,17Z)-2OH(5S,6R)/18:1(9Z)); PA(20:4(8Z,11Z,14Z,17Z)-2OH(5S,6R)/18:2(9Z,11Z)); PA(20:4(8Z,11Z,14Z,17Z)-2OH(5S,6R)/18:2(9Z,12Z)); PA(20:4(8Z,11Z,14Z,17Z)-2OH(5S,6R)/18:3(6Z,9Z,12Z)); PA(20:4(8Z,11Z,14Z,17Z)-2OH(5S,6R)/18:3(9Z,12Z,15Z)); PA(20:4(8Z,11Z,14Z,17Z)-2OH(5S,6R)/18:4(6Z,9Z,12Z,15Z)); PA(20:4(8Z,11Z,14Z,17Z)-2OH(5S,6R)/19:0); PA(20:4(8Z,11Z,14Z,17Z)-2OH(5S,6R)/19:2(10Z,13Z)); PA(20:4(8Z,11Z,14Z,17Z)-2OH(5S,6R)/20:0); PA(20:4(8Z,11Z,14Z,17Z)-2OH(5S,6R)/20:1(11Z)); PA(20:4(8Z,11Z,14Z,17Z)-2OH(5S,6R)/20:2(11Z,14Z)); PA(20:4(8Z,11Z,14Z,17Z)-2OH(5S,6R)/20:3(5Z,8Z,11Z)); PA(20:4(8Z,11Z,14Z,17Z)-2OH(5S,6R)/20:3(8Z,11Z,14Z)); PA(20:4(8Z,11Z,14Z,17Z)-2OH(5S,6R)/20:4(5Z,8Z,11Z,14Z)); PA(20:4(8Z,11Z,14Z,17Z)-2OH(5S,6R)/20:4(8Z,11Z,14Z,17Z)); PA(20:4(8Z,11Z,14Z,17Z)-2OH(5S,6R)/20:5(5Z,8Z,11Z,14Z,17Z)); PA(20:4(8Z,11Z,14Z,17Z)-2OH(5S,6R)/21:0); PA(20:4(8Z,11Z,14Z,17Z)-2OH(5S,6R)/22:0); PA(20:4(8Z,11Z,14Z,17Z)-2OH(5S,6R)/22:1(13Z)); PA(20:4(8Z,11Z,14Z,17Z)-2OH(5S,6R)/22:2(13Z,16Z)); PA(20:4(8Z,11Z,14Z,17Z)-2OH(5S,6R)/22:4(7Z,10Z,13Z,16Z)); PA(20:4(8Z,11Z,14Z,17Z)-2OH(5S,6R)/22:5(4Z,7Z,10Z,13Z,16Z)); PA(20:4(8Z,11Z,14Z,17Z)-2OH(5S,6R)/22:5(7Z,10Z,13Z,16Z,19Z)); PA(20:4(8Z,11Z,14Z,17Z)-2OH(5S,6R)/22:6(4Z,7Z,10Z,13Z,16Z,19Z)); PA(20:4(8Z,11Z,14Z,17Z)-2OH(5S,6R)/24:0); PA(20:4(8Z,11Z,14Z,17Z)-2OH(5S,6R)/24:1(15Z)); PA(20:4(8Z,11Z,14Z,17Z)-2OH(5S,6R)/2:0); PA(20:4(8Z,11Z,14Z,17Z)-2OH(5S,6R)/8:0); PA(20:4(8Z,11Z,14Z,17Z)-2OH(5S,6R)/a-13:0); PA(20:4(8Z,11Z,14Z,17Z)-2OH(5S,6R)/a-15:0); PA(20:4(8Z,11Z,14Z,17Z)-2OH(5S,6R)/a-17:0); PA(20:4(8Z,11Z,14Z,17Z)-2OH(5S,6R)/a-21:0); PA(20:4(8Z,11Z,14Z,17Z)-2OH(5S,6R)/a-25:0); PA(20:4(8Z,11Z,14Z,17Z)-2OH(5S,6R)/i-12:0); PA(20:4(8Z,11Z,14Z,17Z)-2OH(5S,6R)/i-13:0); PA(20:4(8Z,11Z,14Z,17Z)-2OH(5S,6R)/i-14:0); PA(20:4(8Z,11Z,14Z,17Z)-2OH(5S,6R)/i-15:0); PA(20:4(8Z,11Z,14Z,17Z)-2OH(5S,6R)/i-16:0); PA(20:4(8Z,11Z,14Z,17Z)-2OH(5S,6R)/i-17:0); PA(20:4(8Z,11Z,14Z,17Z)-2OH(5S,6R)/i-18:0); PA(20:4(8Z,11Z,14Z,17Z)-2OH(5S,6R)/i-19:0); PA(20:4(8Z,11Z,14Z,17Z)-2OH(5S,6R)/i-20:0); PA(20:4(8Z,11Z,14Z,17Z)-2OH(5S,6R)/i-21:0); PA(20:4(8Z,11Z,14Z,17Z)-2OH(5S,6R)/i-22:0); PA(20:4(8Z,11Z,14Z,17Z)-2OH(5S,6R)/i-24:0); PA(20:4(8Z,11Z,14Z,17Z)-2OH(5S,6R)/P-16:0); PA(20:4(8Z,11Z,14Z,17Z)/14:0); PA(20:4(8Z,11Z,14Z,17Z)/14:1(9Z)); PA(20:4(8Z,11Z,14Z,17Z)/15:0); PA(20:4(8Z,11Z,14Z,17Z)/16:0); PA(20:4(8Z,11Z,14Z,17Z)/16:1(9Z)); PA(20:4(8Z,11Z,14Z,17Z)/18:0); PA(20:4(8Z,11Z,14Z,17Z)/18:1(11Z)); PA(20:4(8Z,11Z,14Z,17Z)/18:1(12Z)-2OH(9,10)); PA(20:4(8Z,11Z,14Z,17Z)/18:1(12Z)-O(9S,10R)); PA(20:4(8Z,11Z,14Z,17Z)/18:1(9Z)); PA(20:4(8Z,11Z,14Z,17Z)/18:1(9Z)-O(12,13)); PA(20:4(8Z,11Z,14Z,17Z)/18:2(10E,12Z)+=O(9)); PA(20:4(8Z,11Z,14Z,17Z)/18:2(9Z,11E)+=O(13)); PA(20:4(8Z,11Z,14Z,17Z)/18:2(9Z,12Z)); PA(20:4(8Z,11Z,14Z,17Z)/18:3(10,12,15)-OH(9)); PA(20:4(8Z,11Z,14Z,17Z)/18:3(6Z,9Z,12Z)); PA(20:4(8Z,11Z,14Z,17Z)/18:3(9,11,15)-OH(13)); PA(20:4(8Z,11Z,14Z,17Z)/18:3(9Z,12Z,15Z)); PA(20:4(8Z,11Z,14Z,17Z)/18:4(6Z,9Z,12Z,15Z)); PA(20:4(8Z,11Z,14Z,17Z)/20:0); PA(20:4(8Z,11Z,14Z,17Z)/20:1(11Z)); PA(20:4(8Z,11Z,14Z,17Z)/20:2(11Z,14Z)); PA(20:4(8Z,11Z,14Z,17Z)/20:3(5Z,11Z,14Z)-O(8,9)); PA(20:4(8Z,11Z,14Z,17Z)/20:3(5Z,8Z,11Z)); PA(20:4(8Z,11Z,14Z,17Z)/20:3(5Z,8Z,11Z)-O(14R,15S)); PA(20:4(8Z,11Z,14Z,17Z)/20:3(5Z,8Z,14Z)-O(11S,12R)); PA(20:4(8Z,11Z,14Z,17Z)/20:3(6,8,11)-OH(5)); PA(20:4(8Z,11Z,14Z,17Z)/20:3(8Z,11Z,14Z)); PA(20:4(8Z,11Z,14Z,17Z)/20:3(8Z,11Z,14Z)-2OH(5,6)); PA(20:4(8Z,11Z,14Z,17Z)/20:3(8Z,11Z,14Z)-O(5,6)); PA(20:4(8Z,11Z,14Z,17Z)/20:4(5E,8Z,12Z,14Z)-OH(11R)); PA(20:4(8Z,11Z,14Z,17Z)/20:4(5Z,7E,11Z,14Z)-OH(9)); PA(20:4(8Z,11Z,14Z,17Z)/20:4(5Z,8Z,10E,14Z)-OH(12S)); PA(20:4(8Z,11Z,14Z,17Z)/20:4(5Z,8Z,11Z,13E)+=O(15)); PA(20:4(8Z,11Z,14Z,17Z)/20:4(5Z,8Z,11Z,13E)-OH(15S)); PA(20:4(8Z,11Z,14Z,17Z)/20:4(5Z,8Z,11Z,14Z)); PA(20:4(8Z,11Z,14Z,17Z)/20:4(5Z,8Z,11Z,14Z)-OH(16R)); PA(20:4(8Z,11Z,14Z,17Z)/20:4(5Z,8Z,11Z,14Z)-OH(17)); PA(20:4(8Z,11Z,14Z,17Z)/20:4(5Z,8Z,11Z,14Z)-OH(18R)); PA(20:4(8Z,11Z,14Z,17Z)/20:4(5Z,8Z,11Z,14Z)-OH(19S)); PA(20:4(8Z,11Z,14Z,17Z)/20:4(5Z,8Z,11Z,14Z)-OH(20)); PA(20:4(8Z,11Z,14Z,17Z)/20:4(6E,8Z,11Z,13E)-2OH(5S,15S)); PA(20:4(8Z,11Z,14Z,17Z)/20:4(6E,8Z,11Z,14Z)+=O(5)); PA(20:4(8Z,11Z,14Z,17Z)/20:4(6E,8Z,11Z,14Z)-OH(5S)); PA(20:4(8Z,11Z,14Z,17Z)/20:4(6Z,8E,10E,14Z)-2OH(5S,12R)); PA(20:4(8Z,11Z,14Z,17Z)/20:4(7E,9E,11Z,13E)-3OH(5S,6R,15S)); PA(20:4(8Z,11Z,14Z,17Z)/20:4(8Z,11Z,14Z,17Z)); PA(20:4(8Z,11Z,14Z,17Z)/20:4(8Z,11Z,14Z,17Z)-2OH(5S,6R)); PA(20:4(8Z,11Z,14Z,17Z)/20:5(5Z,8Z,10E,14Z,17Z)-OH(12)); PA(20:4(8Z,11Z,14Z,17Z)/20:5(5Z,8Z,11Z,14Z,16E)-OH(18)); PA(20:4(8Z,11Z,14Z,17Z)/20:5(5Z,8Z,11Z,14Z,16E)-OH(18R)); PA(20:4(8Z,11Z,14Z,17Z)/20:5(5Z,8Z,11Z,14Z,17Z)); PA(20:4(8Z,11Z,14Z,17Z)/20:5(6E,8Z,11Z,14Z,17Z)-OH(5)); PA(20:4(8Z,11Z,14Z,17Z)/20:5(7Z,9Z,11E,13E,17Z)-3OH(5,6,15)); PA(20:4(8Z,11Z,14Z,17Z)/22:0); PA(20:4(8Z,11Z,14Z,17Z)/22:1(13Z)); PA(20:4(8Z,11Z,14Z,17Z)/22:2(13Z,16Z)); PA(20:4(8Z,11Z,14Z,17Z)/22:4(7Z,10Z,13Z,16Z)); PA(20:4(8Z,11Z,14Z,17Z)/22:5(4Z,7Z,10Z,13Z,16Z)); PA(20:4(8Z,11Z,14Z,17Z)/22:5(4Z,7Z,10Z,13Z,19Z)-O(16,17)); PA(20:4(8Z,11Z,14Z,17Z)/22:5(7Z,10Z,13Z,16Z,19Z)); PA(20:4(8Z,11Z,14Z,17Z)/22:6(4Z,7Z,10Z,12E,16Z,19Z)-OH(14)); PA(20:4(8Z,11Z,14Z,17Z)/22:6(4Z,7Z,10Z,13E,15E,19Z)-OH(17)); PA(20:4(8Z,11Z,14Z,17Z)/22:6(4Z,7Z,10Z,13Z,16Z,19Z)); PA(20:4(8Z,11Z,14Z,17Z)/22:6(4Z,7Z,11E,13Z,15E,19Z)-2OH(10S,17)); PA(20:4(8Z,11Z,14Z,17Z)/22:6(4Z,8Z,10Z,13Z,16Z,19Z)-OH(7)); PA(20:4(8Z,11Z,14Z,17Z)/22:6(5Z,7Z,10Z,13Z,16Z,19Z)-OH(4)); PA(20:4(8Z,11Z,14Z,17Z)/22:6(5Z,8E,10Z,13Z,15E,19Z)-2OH(7S, 17S)); PA(20:4(8Z,11Z,14Z,17Z)/24:0); PA(20:4(8Z,11Z,14Z,17Z)/24:1(15Z)); PA(20:4(8Z,11Z,14Z,17Z)/5-iso PGF2VI); PA(20:4(8Z,11Z,14Z,17Z)/6 keto-PGF1alpha); PA(20:4(8Z,11Z,14Z,17Z)/LTE4); PA(20:4(8Z,11Z,14Z,17Z)/PGD1); PA(20:4(8Z,11Z,14Z,17Z)/PGD2); PA(20:4(8Z,11Z,14Z,17Z)/PGE1); PA(20:4(8Z,11Z,14Z,17Z)/PGE2); PA(20:4(8Z,11Z,14Z,17Z)/PGF1alpha); PA(20:4(8Z,11Z,14Z,17Z)/PGF2alpha); PA(20:4(8Z,11Z,14Z,17Z)/PGJ2); PA(20:4(8Z,11Z,14Z,17Z)/TXB2); PA(20:5(5Z,8Z,10E,14Z,17Z)-OH(12)/10:0); PA(20:5(5Z,8Z,10E,14Z,17Z)-OH(12)/12:0); PA(20:5(5Z,8Z,10E,14Z,17Z)-OH(12)/13:0); PA(20:5(5Z,8Z,10E,14Z,17Z)-OH(12)/14:0); PA(20:5(5Z,8Z,10E,14Z,17Z)-OH(12)/14:1(9Z)); PA(20:5(5Z,8Z,10E,14Z,17Z)-OH(12)/15:0); PA(20:5(5Z,8Z,10E,14Z,17Z)-OH(12)/16:0); PA(20:5(5Z,8Z,10E,14Z,17Z)-OH(12)/16:1(9Z)); PA(20:5(5Z,8Z,10E,14Z,17Z)-OH(12)/17:0); PA(20:5(5Z,8Z,10E,14Z,17Z)-OH(12)/18:0); PA(20:5(5Z,8Z,10E,14Z,17Z)-OH(12)/18:1(11Z)); PA(20:5(5Z,8Z,10E,14Z,17Z)-OH(12)/18:1(9Z)); PA(20:5(5Z,8Z,10E,14Z,17Z)-OH(12)/18:2(9Z,11Z)); PA(20:5(5Z,8Z,10E,14Z,17Z)-OH(12)/18:2(9Z,12Z)); PA(20:5(5Z,8Z,10E,14Z,17Z)-OH(12)/18:3(6Z,9Z,12Z)); PA(20:5(5Z,8Z,10E,14Z,17Z)-OH(12)/18:3(9Z,12Z,15Z)); PA(20:5(5Z,8Z,10E,14Z,17Z)-OH(12)/18:4(6Z,9Z,12Z,15Z)); PA(20:5(5Z,8Z,10E,14Z,17Z)-OH(12)/19:0); PA(20:5(5Z,8Z,10E,14Z,17Z)-OH(12)/19:2(10Z,13Z)); PA(20:5(5Z,8Z,10E,14Z,17Z)-OH(12)/20:0); PA(20:5(5Z,8Z,10E,14Z,17Z)-OH(12)/20:1(11Z)); PA(20:5(5Z,8Z,10E,14Z,17Z)-OH(12)/20:2(11Z,14Z)); PA(20:5(5Z,8Z,10E,14Z,17Z)-OH(12)/20:3(5Z,8Z,11Z)); PA(20:5(5Z,8Z,10E,14Z,17Z)-OH(12)/20:3(8Z,11Z,14Z)); PA(20:5(5Z,8Z,10E,14Z,17Z)-OH(12)/20:4(5Z,8Z,11Z,14Z)); PA(20:5(5Z,8Z,10E,14Z,17Z)-OH(12)/20:4(8Z,11Z,14Z,17Z)); PA(20:5(5Z,8Z,10E,14Z,17Z)-OH(12)/20:5(5Z,8Z,11Z,14Z,17Z)); PA(20:5(5Z,8Z,10E,14Z,17Z)-OH(12)/21:0); PA(20:5(5Z,8Z,10E,14Z,17Z)-OH(12)/22:0); PA(20:5(5Z,8Z,10E,14Z,17Z)-OH(12)/22:1(13Z)); PA(20:5(5Z,8Z,10E,14Z,17Z)-OH(12)/22:2(13Z,16Z)); PA(20:5(5Z,8Z,10E,14Z,17Z)-OH(12)/22:4(7Z,10Z,13Z,16Z)); PA(20:5(5Z,8Z,10E,14Z,17Z)-OH(12)/22:5(4Z,7Z,10Z,13Z,16Z)); PA(20:5(5Z,8Z,10E,14Z,17Z)-OH(12)/22:5(7Z,10Z,13Z,16Z,19Z)); PA(20:5(5Z,8Z,10E,14Z,17Z)-OH(12)/22:6(4Z,7Z,10Z,13Z,16Z,19Z)); PA(20:5(5Z,8Z,10E,14Z,17Z)-OH(12)/24:0); PA(20:5(5Z,8Z,10E,14Z,17Z)-OH(12)/24:1(15Z)); PA(20:5(5Z,8Z,10E,14Z,17Z)-OH(12)/2:0); PA(20:5(5Z,8Z,10E,14Z,17Z)-OH(12)/8:0); PA(20:5(5Z,8Z,10E,14Z,17Z)-OH(12)/a-13:0); PA(20:5(5Z,8Z,10E,14Z,17Z)-OH(12)/a-15:0); PA(20:5(5Z,8Z,10E,14Z,17Z)-OH(12)/a-17:0); PA(20:5(5Z,8Z,10E,14Z,17Z)-OH(12)/a-21:0); PA(20:5(5Z,8Z,10E,14Z,17Z)-OH(12)/a-25:0); PA(20:5(5Z,8Z,10E,14Z,17Z)-OH(12)/i-12:0); PA(20:5(5Z,8Z,10E,14Z,17Z)-OH(12)/i-13:0); PA(20:5(5Z,8Z,10E,14Z,17Z)-OH(12)/i-14:0); PA(20:5(5Z,8Z,10E,14Z,17Z)-OH(12)/i-15:0); PA(20:5(5Z,8Z,10E,14Z,17Z)-OH(12)/i-16:0); PA(20:5(5Z,8Z,10E,14Z,17Z)-OH(12)/i-17:0); PA(20:5(5Z,8Z,10E,14Z,17Z)-OH(12)/i-18:0); PA(20:5(5Z,8Z,10E,14Z,17Z)-OH(12)/i-19:0); PA(20:5(5Z,8Z,10E,14Z,17Z)-OH(12)/i-20:0); PA(20:5(5Z,8Z,10E,14Z,17Z)-OH(12)/i-21:0); PA(20:5(5Z,8Z,10E,14Z,17Z)-OH(12)/i-22:0); PA(20:5(5Z,8Z,10E,14Z,17Z)-OH(12)/i-24:0); PA(20:5(5Z,8Z,10E,14Z,17Z)-OH(12)/P-16:0); PA(20:5(5Z,8Z,11Z,14Z,16E)-OH(18)/10:0); PA(20:5(5Z,8Z,11Z,14Z,16E)-OH(18)/12:0); PA(20:5(5Z,8Z,11Z,14Z,16E)-OH(18)/13:0); PA(20:5(5Z,8Z,11Z,14Z,16E)-OH(18)/14:0); PA(20:5(5Z,8Z,11Z,14Z,16E)-OH(18)/14:1(9Z)); PA(20:5(5Z,8Z,11Z,14Z,16E)-OH(18)/15:0)

Protein: Oxysterol-binding protein-related protein 1 (gene OSBPL1A, UniProt Q9BXW6, HMDBP10975, locus 18q11.1); also called ORP-1, OSBP-related protein 1 (part 6 of 11)